One subsystem of Path2Models BMID000000142599, a genome-scale metabolic model of Gluconacetobacter diazotrophicus (strain ATCC 49037 / DSM 5601 / PAl5): 47 reactions and 78 genes.
The model assigns no subsystems; reactions are grouped by the KEGG pathway of their KEGG reaction, so a group may be only a fragment of its pathway. Arrows are two-way because the pipeline did not curate directions.

1. Acetyl-CoA:acetyl-CoA C-acetyltransferase, EC 2.3.1.16, 2.3.1.9
   CoA + acetoacetyl-CoA(4-) <=> 2 acetyl-CoA(4-)  (intracellular)
   Genes: bktB [Gdia_1951]

2. acetyl-CoA:enzyme N6-(dihydrolipoyl)lysine S-acetyltransferase, EC 2.3.1.12
   dihydrolipoylprotein + acetyl-CoA(4-) <=> CoA + [Dihydrolipoyllysine-residue acetyltransferase] S-acetyldihydrolipoyllysine  (intracellular)
   Genes: GDIA_RS00840 [Gdia_0163] or GDIA_RS17635 [Gdia_3501] or pdhA [Gdia_0161] or GDIA_RS00835 [Gdia_0162] or lpdA [Gdia_0164] or GDIA_RS03680 [Gdia_0748] or lpdA [Gdia_2120] or GDIA_RS17640 [Gdia_3502] or GDIA_RS17645 [Gdia_3503]

3. R03270, EC 1.2.4.1
   H(+) + [Dihydrolipoyllysine-residue acetyltransferase] S-acetyldihydrolipoyllysine + Thiamine diphosphate <=> 2-Hydroxyethyl-ThPP + Enzyme N6-(lipoyl)lysine  (intracellular)
   Genes: pdhA [Gdia_0161] or GDIA_RS00835 [Gdia_0162] or GDIA_RS03680 [Gdia_0748] or GDIA_RS17640 [Gdia_3502] or GDIA_RS17645 [Gdia_3503] or GDIA_RS00840 [Gdia_0163] or lpdA [Gdia_0164] or lpdA [Gdia_2120] or GDIA_RS17635 [Gdia_3501]

4. pyruvate:thiamin diphosphate acetaldehydetransferase (decarboxylating), EC 1.2.4.1, 2.2.1.6, 4.1.1.1
   H(+) + H(+) + pyruvate + Thiamine diphosphate <=> CO(2) + 2-Hydroxyethyl-ThPP  (intracellular)
   Genes: pdhA [Gdia_0161] or GDIA_RS00835 [Gdia_0162] or GDIA_RS03680 [Gdia_0748] or GDIA_RS17640 [Gdia_3502] or GDIA_RS17645 [Gdia_3503] or ilvB [Gdia_1779] or ilvN [Gdia_1780] or GDIA_RS00840 [Gdia_0163] or lpdA [Gdia_0164] or lpdA [Gdia_2120] or GDIA_RS17635 [Gdia_3501] or MetaCyc_GJPS_178_MONOMER or MetaCyc_GJPS_1753_MONOMER or MetaCyc_GJPS_1754_MONOMER or MetaCyc_GJPS_1976_MONOMER or MetaCyc_GJPS_1977_MONOMER

5. ATP:oxaloacetate carboxy-lyase (transphosphorylating;phosphoenolpyruvate-forming), EC 4.1.1.49
   CO(2) + ADP + phosphoenolpyruvate <=> ATP + oxaloacetate  (intracellular)
   Genes: pckA [Gdia_1393] or GDIA_RS16600 [Gdia_3306] or MetaCyc_GJPS_618_MONOMER or MetaCyc_GJPS_3115_MONOMER

6. phosphate:oxaloacetate carboxy-lyase (adding phosphate;phosphoenolpyruvate-forming), EC 4.1.1.31
   H(+) + oxaloacetate + phosphate <=> CO(2) + H2O + phosphoenolpyruvate  (intracellular)
   Genes: GDIA_RS16600 [Gdia_3306] or pckA [Gdia_1393]

7. (S)-Malate:NADP+ oxidoreductase(oxaloacetate-decarboxylating), EC 1.1.1.38, 1.1.1.39, 1.1.1.40, 4.1.1.3
   CO(2) + pyruvate + NADPH <=> NADP(+) + (S)-malate  (intracellular)
   Genes: GDIA_RS09225 [Gdia_1833] or MetaCyc_GJPS_1654_MONOMER

8. (S)-malate hydro-lyase (fumarate-forming), EC 4.2.1.2
   H2O + fumarate(2-) <=> (S)-malate  (intracellular)
   Genes: GDIA_RS05720 [Gdia_1149] or fumC [Gdia_1166] or MetaCyc_GJPS_863_MONOMER

9. (S)-Malate:(acceptor) oxidoreductase, EC 1.1.5.4, 1.1.99.16
   H(+) + FAD + (S)-malate <=> H(+) + FADH2 + oxaloacetate  (intracellular)
   Genes: GDIA_RS01940 [Gdia_0381]

10. (S)-Lactate:oxaloacetate oxidoreductase, EC 1.1.99.7
   pyruvate + (S)-malate <=> (S)-lactate + oxaloacetate  (intracellular)
   Genes: GDIA_RS11955 [Gdia_2368]

11. (S)-lactaldehyde:NAD+ oxidoreductase, EC 1.2.1.-, 1.2.1.21, 1.2.1.22
   H2O + (S)-lactaldehyde + NAD(+) <=> 2 H(+) + NADH(2-) + (S)-lactate  (intracellular)
   Genes: aldA [Gdia_1997]

12. (S)-Lactate:ferricytochrome-c 2-oxidoreductase, EC 1.1.2.3
   2 H(+) + pyruvate + 2 ferrocytochrome c <=> (S)-lactate + 2 ferricytochrome c  (intracellular)
   Genes: GDIA_RS11955 [Gdia_2368]

13. (S)-Lactate:NAD+ oxidoreductase, EC 1.1.1.27
   H(+) + NADH(2-) + pyruvate <=> (S)-lactate + NAD(+)  (intracellular)
   Genes: GDIA_RS11955 [Gdia_2368] or MetaCyc_GJPS_315_MONOMER

14. Acetaldehyde:NAD+ oxidoreductase, EC 1.17.1.4, 1.2.1.18, 1.2.1.19, 1.2.1.21, 1.2.1.22, 1.2.1.24, 1.2.1.28, 1.2.1.3, 1.2.1.31, 1.2.1.32, 1.2.1.36, 1.2.1.39, 1.2.1.41, 1.2.1.46, 1.2.1.47, 1.2.1.48, 1.2.1.5, 1.2.1.69, 1.2.1.8, 1.5.1.12
   H2O + acetaldehyde + NAD(+) <=> 2 H(+) + NADH(2-) + acetate  (intracellular)
   Genes: amaB [Gdia_1201] or exaC [Gdia_1366] or GDIA_RS07710 [Gdia_1545] or exaC [Gdia_2370] or MetaCyc_GJPS_317_MONOMER or MetaCyc_GJPS_467_MONOMER or MetaCyc_GJPS_647_MONOMER or MetaCyc_GJPS_827_MONOMER or MetaCyc_GJPS_1309_MONOMER or MetaCyc_GJPS_1553_MONOMER or MetaCyc_GJPS_3340_MONOMER

15. ATP:acetate phosphotransferase, EC 2.7.2.1, 2.7.2.15
   acetyl phosphate(2-) + ADP <=> acetate + ATP  (intracellular)
   Genes: GDIA_RS09175 [Gdia_1823] or MetaCyc_GJPS_1644_MONOMER

16. ATP:acetate adenylyltransferase, EC 6.2.1.1
   H(+) + acetate + ATP <=> diphosphate(3-) + acetyl AMP  (intracellular)
   Genes: acs [Gdia_0695]

17. acetyl adenylate:CoA acetyltransferase, EC 6.2.1.1
   H(+) + AMP + acetyl-CoA(4-) <=> CoA + acetyl AMP  (intracellular)
   Genes: acs [Gdia_0695]

18. ATP:pyruvate,phosphate phosphotransferase, EC 2.7.9.1
   pyruvate + ATP + phosphate <=> H(+) + diphosphate(3-) + AMP + phosphoenolpyruvate  (intracellular)
   Genes: ppdK [Gdia_2026] or MetaCyc_GJPS_1341_MONOMER

19. ATP:pyruvate 2-O-phosphotransferase, EC 2.7.1.40
   pyruvate + ATP <=> H(+) + ADP + phosphoenolpyruvate  (intracellular)
   Genes: pyk [Gdia_1999] or ndk [Gdia_0237] or MetaCyc_GJPS_1312_MONOMER

20. NTP:pyruvate O2-phosphotransferase, EC 2.7.1.40
   pyruvate + ribonucleoside triphosphate <=> ribonucleoside diphosphate + phosphoenolpyruvate  (intracellular)
   Genes: pyk [Gdia_1999]

21. GTP:oxaloacetate carboxy-lyase (adding GTP;phosphoenolpyruvate-forming), EC 4.1.1.32
   H(+) + oxaloacetate + GTP <=> CO(2) + GDP(2-) + phosphoenolpyruvate  (intracellular)
   Genes: pckA [Gdia_1393] or GDIA_RS16600 [Gdia_3306] or MetaCyc_GJPS_618_MONOMER or MetaCyc_GJPS_3115_MONOMER

22. (S)-malate:NAD+ oxidoreductase (decarboxylating), EC 1.1.1.38, 1.1.1.39, 1.1.1.40, 4.1.1.3
   NAD(+) + (S)-malate <=> NADH(2-) + CO(2) + pyruvate  (intracellular)
   Genes: GDIA_RS09225 [Gdia_1833] or MetaCyc_GJPS_1654_MONOMER

23. pyruvate:ferredoxin 2-oxidoreductase (CoA-acetylating), EC 1.2.7.-, 1.2.7.1
   H(+) + CO(2) + reduced ferredoxin + acetyl-CoA(4-) <=> CoA + oxidized ferredoxin + pyruvate  (intracellular)
   Genes: pdhA [Gdia_0161] or GDIA_RS00835 [Gdia_0162] or GDIA_RS00840 [Gdia_0163] or lpdA [Gdia_0164] or GDIA_RS03680 [Gdia_0748] or lpdA [Gdia_2120] or GDIA_RS17635 [Gdia_3501] or GDIA_RS17640 [Gdia_3502] or GDIA_RS17645 [Gdia_3503]

24. pyruvaldehyde:NAD+ oxidoreductase, EC 1.2.1.22, 1.2.1.23, 1.2.1.8
   H2O + methylglyoxal + NAD(+) <=> 2 H(+) + NADH(2-) + pyruvate  (intracellular)
   Genes: aldA [Gdia_1997]

25. enzyme N6-(dihydrolipoyl)lysine:NAD+ oxidoreductase, EC 1.8.1.4
   H(+) + NADH(2-) + Enzyme N6-(lipoyl)lysine <=> dihydrolipoylprotein + NAD(+)  (intracellular)
   Genes: lpdA [Gdia_0164] or lpdA [Gdia_2120] or GDIA_RS10670 [Gdia_2118] or odhB [Gdia_2119] or pdhA [Gdia_0161] or GDIA_RS00835 [Gdia_0162] or GDIA_RS00840 [Gdia_0163] or GDIA_RS03680 [Gdia_0748] or GDIA_RS17635 [Gdia_3501] or GDIA_RS17640 [Gdia_3502] or GDIA_RS17645 [Gdia_3503]

26. (R)-Lactaldehyde:NAD+ oxidoreductase, EC 1.1.1.21, 1.1.1.78, 1.1.1.79
   H(+) + NADH(2-) + methylglyoxal <=> NAD(+) + (R)-lactaldehyde  (intracellular)
   Genes: GDIA_RS07930 [Gdia_1589] or GDIA_RS10940 [Gdia_2170]

27. (R)-Lactate:NAD+ oxidoreductase, EC 1.1.1.28
   H(+) + NADH(2-) + pyruvate <=> (R)-lactate + NAD(+)  (intracellular)
   Genes: MetaCyc_GJPS_3383_MONOMER

28. (R)-S-Lactoylglutathione hydrolase, EC 3.1.2.6
   H(+) + (R)-lactate + glutathione <=> (R)-S-lactoylglutathionate(1-) + H2O  (intracellular)
   Genes: gloB [Gdia_3064] or MetaCyc_GJPS_3365_MONOMER

29. (R)-S-Lactoylglutathione methylglyoxal-lyase (isomerizing), EC 4.4.1.5
   methylglyoxal + glutathione <=> (R)-S-lactoylglutathionate(1-)  (intracellular)
   Genes: gloA [Gdia_0359] or GDIA_RS02645 [Gdia_0524] or MetaCyc_GJPS_2178_MONOMER or MetaCyc_GJPS_2347_MONOMER or MetaCyc_GJPS_2457_MONOMER or MetaCyc_GJPS_2896_MONOMER

30. acetaldehyde:NAD+ oxidoreductase (CoA-acetylating), EC 1.2.1.10
   H(+) + NADH(2-) + acetyl-CoA(4-) <=> CoA + acetaldehyde + NAD(+)  (intracellular)
   Genes: MetaCyc_GJPS_317_MONOMER or MetaCyc_GJPS_467_MONOMER or MetaCyc_GJPS_647_MONOMER or MetaCyc_GJPS_827_MONOMER or MetaCyc_GJPS_1309_MONOMER or MetaCyc_GJPS_1553_MONOMER or MetaCyc_GJPS_3340_MONOMER

31. Acetaldehyde:NADP+ oxidoreductase, EC 1.2.1.3, 1.2.1.4, 1.2.1.5
   H2O + NADP(+) + acetaldehyde <=> 2 H(+) + acetate + NADPH  (intracellular)
   Genes: amaB [Gdia_1201] or exaC [Gdia_1366] or GDIA_RS07710 [Gdia_1545] or exaC [Gdia_2370]

32. diphosphate:acetate phosphotransferase, EC 2.7.2.12
   acetyl phosphate(2-) + phosphate <=> diphosphate(3-) + acetate  (intracellular)
   Genes: GDIA_RS09175 [Gdia_1823]

33. Acetate:CoA ligase (ADP-forming), EC 6.2.1.13
   CoA + acetate + ATP <=> acetyl-CoA(4-) + ADP + phosphate  (intracellular)
   Genes: acs [Gdia_0695]

34. acetyl-CoA:3-methyl-2-oxobutanoate C-acetyltransferase (thioester-hydrolysing, carboxymethyl-forming), EC 2.3.3.13, 4.1.3.12
   H2O + acetyl-CoA(4-) + 3-methyl-2-oxobutanoate <=> H(+) + CoA + (2S)-2-isopropylmalate(2-)  (intracellular)
   Genes: GDIA_RS02880 [Gdia_0586] or MetaCyc_GJPS_2380_MONOMER

35. acetyl-CoA:2-oxoglutarate C-acetyltransferase (thioester-hydrolysing, carboxymethyl forming), EC 2.3.3.14, 4.1.3.21
   H2O + 2-oxoglutarate + acetyl-CoA(4-) <=> H(+) + (2R)-homocitrate + CoA  (intracellular)
   Genes: nifV [Gdia_1557] or MetaCyc_GJPS_455_MONOMER

36. acetyl-CoA:glyoxylate C-acetyltransferase (thioester-hydrolysing, carboxymethyl-forming), EC 2.3.3.9, 4.1.3.2
   H2O + acetyl-CoA(4-) + glyoxylate <=> H(+) + CoA + (S)-malate  (intracellular)
   Genes: GDIA_RS03440 [Gdia_0699] or MetaCyc_GJPS_2491_MONOMER

37. (S)-malate:NADP+ oxidoreductase, EC 1.1.1.299, 1.1.1.82
   H(+) + oxaloacetate + NADPH <=> NADP(+) + (S)-malate  (intracellular)
   Genes: MetaCyc_GJPS_1654_MONOMER

38. (S)-malate:NAD+ oxidoreductase, EC 1.1.1.299, 1.1.1.37, 1.1.1.38
   H(+) + NADH(2-) + oxaloacetate <=> NAD(+) + (S)-malate  (intracellular)

39. Acetyl-CoA:carbon-dioxide ligase (ADP-forming), EC 6.4.1.2
   H(+) + malonyl-CoA(5-) + ADP + phosphate <=> acetyl-CoA(4-) + ATP + bicarbonate  (intracellular)
   Genes: GDIA_RS02035 [Gdia_0400] or accD [Gdia_1964] or accC [Gdia_2052] or GDIA_RS10345 [Gdia_2053] or accC [Gdia_2270] or GDIA_RS11455 [Gdia_2271]

40. Pyruvate:carbon-dioxide ligase (ADP-forming), EC 6.4.1.1
   pyruvate + ATP + bicarbonate <=> H(+) + oxaloacetate + ADP + phosphate  (intracellular)
   Genes: MetaCyc_GJPS_1370_MONOMER

41. ITP:oxaloacetate carboxy-lyase (adding ITP; phosphoenolpyruvate-forming), EC 4.1.1.32, 4.1.1.49
   H(+) + CO(2) + phosphoenolpyruvate + IDP <=> ITP(3-) + oxaloacetate  (intracellular)
   Genes: pckA [Gdia_1393] or GDIA_RS16600 [Gdia_3306]

42. diphosphate:oxaloacetate carboxy-lyase (transphosphorylating;phosphoenolpyruvate-forming), EC 4.1.1.38
   CO(2) + phosphoenolpyruvate + phosphate <=> diphosphate(3-) + oxaloacetate  (intracellular)
   Genes: MetaCyc_GJPS_618_MONOMER or MetaCyc_GJPS_3115_MONOMER

43. Acetyl-CoA:formate C-acetyltransferase, EC 1.97.1.4, 2.3.1.54
   CoA + pyruvate <=> acetyl-CoA(4-) + formate  (intracellular)
   Genes: pdhA [Gdia_0161] or GDIA_RS00835 [Gdia_0162] or GDIA_RS00840 [Gdia_0163] or lpdA [Gdia_0164] or GDIA_RS03680 [Gdia_0748] or lpdA [Gdia_2120] or GDIA_RS17635 [Gdia_3501] or GDIA_RS17640 [Gdia_3502] or GDIA_RS17645 [Gdia_3503]

44. Acetyl-CoA hydrolase, EC 3.1.2.1
   H2O + acetyl-CoA(4-) <=> H(+) + CoA + acetate  (intracellular)
   Genes: MetaCyc_GJPS_1870_MONOMER

45. acetyl-CoA:phosphate acetyltransferase, EC 2.3.1.8
   CoA + acetyl phosphate(2-) <=> acetyl-CoA(4-) + phosphate  (intracellular)
   Genes: MetaCyc_GJPS_2202_MONOMER

46. ATP:pyruvate,water phosphotransferase, EC 2.7.9.2
   H2O + pyruvate + ATP <=> 2 H(+) + AMP + phosphoenolpyruvate + phosphate  (intracellular)
   Genes: pyk [Gdia_1999]

47. Succinate:ubiquinone oxidoreductase, EC 1.3.5.1
   succinate(2-) + Ubiquinone <=> Ubiquinol + fumarate(2-)  (intracellular)
   Genes: GDIA_RS10610 [Gdia_2106] or sdhA [Gdia_2107] or sdhD [Gdia_2108] or sdhC [Gdia_2109]

Genes: amaB, exaC, GDIA_RS07710, MetaCyc_GJPS_317_MONOMER, MetaCyc_GJPS_467_MONOMER, MetaCyc_GJPS_647_MONOMER, MetaCyc_GJPS_827_MONOMER, MetaCyc_GJPS_1309_MONOMER, MetaCyc_GJPS_1553_MONOMER, MetaCyc_GJPS_3340_MONOMER, pdhA, GDIA_RS00835, GDIA_RS03680, GDIA_RS17640, GDIA_RS17645, ilvB, ilvN, GDIA_RS00840, lpdA, GDIA_RS17635, MetaCyc_GJPS_178_MONOMER, MetaCyc_GJPS_1753_MONOMER, MetaCyc_GJPS_1754_MONOMER, MetaCyc_GJPS_1976_MONOMER, MetaCyc_GJPS_1977_MONOMER, pyk, ndk, MetaCyc_GJPS_1312_MONOMER, GDIA_RS10670, odhB, pckA, GDIA_RS16600, MetaCyc_GJPS_618_MONOMER, MetaCyc_GJPS_3115_MONOMER, GDIA_RS05720, fumC, MetaCyc_GJPS_863_MONOMER, bktB, GDIA_RS02880, MetaCyc_GJPS_2380_MONOMER, nifV, MetaCyc_GJPS_455_MONOMER, GDIA_RS09175, MetaCyc_GJPS_1644_MONOMER, ppdK, MetaCyc_GJPS_1341_MONOMER, aldA, gloA, GDIA_RS02645, MetaCyc_GJPS_2178_MONOMER, MetaCyc_GJPS_2347_MONOMER, MetaCyc_GJPS_2457_MONOMER, MetaCyc_GJPS_2896_MONOMER, gloB, MetaCyc_GJPS_3365_MONOMER, GDIA_RS09225, MetaCyc_GJPS_1654_MONOMER, GDIA_RS01940, GDIA_RS03440, MetaCyc_GJPS_2491_MONOMER, GDIA_RS11955, acs, GDIA_RS02035, accD, accC, GDIA_RS10345, GDIA_RS11455, GDIA_RS07930, GDIA_RS10940, MetaCyc_GJPS_315_MONOMER, GDIA_RS10610, sdhA, sdhD, sdhC, MetaCyc_GJPS_1870_MONOMER, MetaCyc_GJPS_3383_MONOMER, MetaCyc_GJPS_2202_MONOMER, MetaCyc_GJPS_1370_MONOMER

Subsystem: Pyruvate metabolism